Peptide metabolism in Staphylococcus pasteuri SP1
Subsystem of AGORA 1.03 Staphylococcus pasteuri SP1, a genome-scale metabolic model of Staphylococcus pasteuri SP1. It holds 18 reactions and 3 genes.

reaction | equation | compartment | EC | gene rule | PMID
Hydrolysis of L-alanyl-L-aspartate | L-alanyl-L-aspartate + H2O ⇌ L-alanine + L-aspartate(1-) | cytosol | - | g.208650.CDS.671 or g.208650.CDS.2339 or g.208650.CDS.41 | -
Hydrolysis of L-alanyl-L-glutamine | L-alanyl-L-glutamine + H2O ⇌ L-alanine + L-glutamine | cytosol | - | g.208650.CDS.671 or g.208650.CDS.2339 or g.208650.CDS.41 | -
Hydrolysis of L-alanyl-L-glutamate | L-alanyl-L-glutamate + H2O ⇌ L-alanine + L-glutamate(1-) | cytosol | - | g.208650.CDS.671 or g.208650.CDS.2339 or g.208650.CDS.41 | -
Hydrolysis of L-alanylglycine | L-alanylglycine + H2O ⇌ L-alanine + Glycine | cytosol | - | g.208650.CDS.671 or g.208650.CDS.2339 or g.208650.CDS.41 | -
Hydrolysis of L-alanyl-L-histidine | L-alanyl-L-histidine + H2O ⇌ L-alanine + L-histidine | cytosol | - | g.208650.CDS.671 or g.208650.CDS.2339 or g.208650.CDS.41 | -
Hydrolysis of L-alanyl-L-leucine | L-alanyl-L-leucine + H2O ⇌ L-alanine + L-leucine | cytosol | - | g.208650.CDS.671 or g.208650.CDS.2339 or g.208650.CDS.41 | -
Hydrolysis of L-alanyl-L-threonine | L-alanyl-L-threonine + H2O ⇌ L-alanine + L-threonine | cytosol | - | g.208650.CDS.671 or g.208650.CDS.2339 or g.208650.CDS.41 | -
Hydrolysis of L-methionyl-L-alanine | H2O + L-methionyl-L-alanine ⇌ L-alanine + L-methionine | cytosol | - | g.208650.CDS.671 or g.208650.CDS.2339 or g.208650.CDS.41 | -
Hydrolysis of Glycyl-L-methionine | Glycyl-L-methionine + H2O ⇌ Glycine + L-methionine | cytosol | - | g.208650.CDS.671 or g.208650.CDS.2339 or g.208650.CDS.41 | -
Hydrolysis of Glycyl-L-asparagine | Glycyl-L-asparagine + H2O ⇌ L-asparagine + Glycine | cytosol | - | g.208650.CDS.671 or g.208650.CDS.2339 or g.208650.CDS.41 | -
Hydrolysis of Glycyl-L-aspartate | Glycyl-L-aspartate + H2O ⇌ L-aspartate(1-) + Glycine | cytosol | - | g.208650.CDS.671 or g.208650.CDS.2339 or g.208650.CDS.41 | -
Hydrolysis of Glycyl-L-glutamine | Glycyl-L-glutamine + H2O ⇌ L-glutamine + Glycine | cytosol | - | g.208650.CDS.671 or g.208650.CDS.2339 or g.208650.CDS.41 | -
Hydrolysis of Glycyl-L-glutamate | Glycyl-L-glutamate + H2O ⇌ L-glutamate(1-) + Glycine | cytosol | - | g.208650.CDS.671 or g.208650.CDS.2339 or g.208650.CDS.41 | -
Hydrolysis of Glycylleucine | Glycylleucine + H2O ⇌ Glycine + L-leucine | cytosol | 3.4.11.2 | g.208650.CDS.671 or g.208650.CDS.2339 or g.208650.CDS.41 | -
Hydrolysis of Glycylphenylalanine | Glycylphenylalanine + H2O ⇌ Glycine + L-phenylalanine | cytosol | 3.4.11.2, 3.4.13 | g.208650.CDS.671 or g.208650.CDS.2339 or g.208650.CDS.41 | -
Hydrolysis of Prolylglycine | Glycylproline + H2O ⇌ Glycine + L-proline | cytosol | 3.4.13.18 | g.208650.CDS.671 or g.208650.CDS.2339 or g.208650.CDS.41 | -
Hydrolysis of Glycyl-L-tyrosine | Glycyl-L-tyrosine + H2O ⇌ Glycine + L-tyrosine | cytosol | - | g.208650.CDS.671 or g.208650.CDS.2339 or g.208650.CDS.41 | -
Gly-Cys aminopeptidase | Gly-Cys + H2O → L-cysteine + Glycine | cytosol | - | g.208650.CDS.671 or g.208650.CDS.2339 or g.208650.CDS.41 | -